Transport, Outer Membrane in an organism or community that the file does not name
Subsystem of GCF_001425355 (apachecolab/GEM-Generation-Pipeline), a genome-scale metabolic model of an organism or community that the file does not name. It holds 47 reactions and 17 genes.
The model file names no subsystems; reactions are grouped by the subsystem or pathway that their identifiers have in BiGG, VMH, KEGG or MetaCyc, so a group may be only a fragment of its pathway.

1. 1,4-alpha-D-glucan transport via diffusion (extracellular to periplasm) irreversible, EC 2.4.1.161
   1,4-alpha-D-glucan [extracellular space] => 1,4-alpha-D-glucan [periplasm]

2. 2 5 diketo D gluconate transport via diffusion  extracellular to periplasm
   2,5-diketo-D-gluconate [extracellular space] <=> 2,5-diketo-D-gluconate [periplasm]

3. 3-methylbutanoic acid transport via diffusion (extracellular to periplasm)
   3-Methylbutanoic acid [extracellular space] <=> 3-Methylbutanoic acid [periplasm]
   Genes: WP_055983333.1 or WP_082504943.1

4. 3OXOADPt LPAREN ex RPAREN
   3-Oxoadipate [extracellular space] <=> 3-Oxoadipate [periplasm]

5. Protocatechuate outher membrane transport
   3,4-Dihydroxybenzoate [extracellular space] <=> 3,4-Dihydroxybenzoate [periplasm]
   Genes: WP_055980069.1

6. 4-hydroxybenzaldehyde transport via diffusion (extracellular to periplasm)
   4-Hydroxybenzaldehyde [extracellular space] <=> 4-Hydroxybenzaldehyde [periplasm]
   Genes: WP_055983333.1 or WP_082504943.1

7. 4-Hydroxybenzoate transport (extracellular)
   4-Hydroxybenzoate [extracellular space] <=> 4-Hydroxybenzoate [periplasm]
   Genes: WP_055983333.1 or WP_082504943.1

8. Adenosine transport via diffusion (extracellular to periplasm)
   Adenosine [extracellular space] <=> Adenosine [periplasm]

9. Ampicilin transport  extracellular
   Ampicillin [extracellular space] <=> Ampicillin [periplasm]

10. Arsenate transporter (extracellular to periplasm)
   Arsenate [extracellular space] <=> Arsenate [periplasm]
   Genes: WP_055983333.1 or WP_082504943.1

11. Benzoate transport via diffusion (extracellular to periplasm)
   Benzoate [extracellular space] <=> Benzoate [periplasm]
   Genes: WP_055983333.1 or WP_082504943.1

12. Catechol transport via diffusion  extracellular to periplasm
   Catechol [extracellular space] <=> Catechol [periplasm]

13. Chloramphenicol transport via TolC system
   Chloramphenicol [periplasm] + H+ [periplasm] => Chloramphenicol [extracellular space] + H+ [cytosol]
   Genes: WP_055986409.1 or (WP_055980899.1 and WP_055984189.1) or (WP_055980893.1 and WP_055980899.1 and WP_055984189.1) or (WP_055982587.1 and WP_055984183.1 and WP_055986986.1)

14. Co transport via diffusion (extracellular to periplasm)
   Carbon monoxide [extracellular space] <=> Carbon monoxide [periplasm]
   Genes: none (spontaneous)

15. Cupper transport via ton system  extracellular
   Copper [extracellular space] + H+ [periplasm] => Copper [periplasm] + H+ [cytosol]
   Genes: WP_055981134.1

16. Deoxyadenosine transport via diffusion (extracellular to periplasm)
   Deoxyadenosine [extracellular space] <=> Deoxyadenosine [periplasm]

17. Deoxycytidine transport via diffusion (extracellular to periplasm)
   Deoxycytidine [extracellular space] <=> Deoxycytidine [periplasm]

18. Fatty acid (dodecanoate) transport via facilitated irreversible diffusion (extracellular to periplasm)
   Dodecanoate (n-C12:0) [extracellular space] => Dodecanoate (n-C12:0) [periplasm]
   Genes: WP_055985438.1

19. Doxorubicin transport via TolC system
   Doxorubicin [periplasm] + H+ [periplasm] => Doxorubicin [extracellular space] + H+ [cytosol]
   Genes: (WP_055980899.1 and WP_055984189.1) or (WP_055980893.1 and WP_055980899.1 and WP_055984189.1)

20. Deoxyuridine transport via diffusion (extracellular to periplasm)
   Deoxyuridine [extracellular space] <=> Deoxyuridine [periplasm]

21. Ferric-dicitrate transport via ton system (extracellular)
   Fe(III)dicitrate [extracellular space] + H+ [periplasm] => Fe(III)dicitrate [periplasm] + H+ [cytosol]
   Genes: WP_055981134.1 or WP_055985661.1

22. Fe-enterobactin transport via ton system (extracellular)
   Fe-enterobactin [extracellular space] + H+ [periplasm] => Fe-enterobactin [periplasm] + H+ [cytosol]
   Genes: WP_055981134.1 or WP_055985661.1 or (WP_055981081.1 and WP_055981134.1) or (WP_055983989.1 and WP_055985661.1)

23. Fusidic acid transport via TolC system
   Fusidic acid [periplasm] + H+ [periplasm] => Fusidic acid [extracellular space] + H+ [cytosol]
   Genes: (WP_055980899.1 and WP_055984189.1) or (WP_055980893.1 and WP_055980899.1 and WP_055984189.1)

24. Glutarate transport via diffusion  extracellular to periplasm
   Glutarate [extracellular space] <=> Glutarate [periplasm]

25. Guanine transport via diffusion (extracellular to periplasm)
   Guanine [extracellular space] <=> Guanine [periplasm]
   Genes: WP_055983333.1 or WP_082504943.1

26. Hexadecanoate transport via facilitated irreversible diffusion (extracellular to periplasm)
   Hexadecanoate (n-C16:0) [extracellular space] => Hexadecanoate (n-C16:0) [periplasm]
   Genes: WP_055985438.1

27. Hexadecenoate transport via facilitated irreversible diffusion (extracellular to periplasm)
   Hexadecenoate (n-C16:1) [extracellular space] => Hexadecenoate (n-C16:1) [periplasm]
   Genes: WP_055985438.1

28. Indole 3 acetate transport  exterior
   Indole 3 acetate [periplasm] <=> Indole 3 acetate [extracellular space]

29. M xylene  outer membrane porin transport
   M-Xylene [extracellular space] <=> M-Xylene [periplasm]

30. Octadecanoate transport via facilitated irreversible diffusion (extracellular to periplasm)
   Octadecanoate (n-C18:0) [extracellular space] => Octadecanoate (n-C18:0) [periplasm]
   Genes: WP_055985438.1

31. Octadecenoate (n-C18:1) transport via facilitated irreversible diffusion (extracellular to periplasm)
   Octadecenoate (n-C18:1) [extracellular space] => Octadecenoate (n-C18:1) [periplasm]
   Genes: WP_055985438.1

32. Oxalate:Formate antiporter (extracellular to periplasm)
   Oxalate [extracellular space] <=> Oxalate [periplasm]
   Genes: WP_055983333.1 or WP_082504943.1

33. Phenylethanol transport difusion
   Phenylethyl alcohol [extracellular space] <=> Phenylethyl alcohol [periplasm]

34. Heme ton dependend transport system  extracellular to periplasm
   H+ [periplasm] + Protoheme [extracellular space] => H+ [cytosol] + Protoheme [periplasm]
   Genes: WP_055981134.1

35. Pentanoate transport via diffusion (extracellular to periplasm)
   Pentanoate [extracellular space] <=> Pentanoate [periplasm]
   Genes: WP_055983333.1 or WP_082504943.1

36. P xylene  outer membrane porin transport
   P-methyltoluene [extracellular space] <=> P-methyltoluene [periplasm]

37. Salmochelin S4 Fe III transport via ton system extracellular
   H+ [periplasm] + Salmochelin-S4-Fe-III [extracellular space] => H+ [cytosol] + Salmochelin-S4-Fe-III [periplasm]
   Genes: WP_055985661.1 or (WP_055982765.1 and WP_055985661.1) or (WP_055983989.1 and WP_055985661.1) or (WP_055984206.1 and WP_055985661.1)

38. Siroheme ton dependend transport system  extracellular to periplasm
   H+ [periplasm] + Siroheme [extracellular space] => H+ [cytosol] + Siroheme [periplasm]
   Genes: WP_055981134.1

39. Trinitrotoluene transport via diffusion  extracellular to periplasm  irreversible
   2 4 6 Trinitrotoluene [extracellular space] => 2 4 6 Trinitrotoluene [periplasm]

40. Toluene  outer membrane porin transport
   Toluene [extracellular space] <=> Toluene [periplasm]
   Genes: WP_055983333.1 or WP_082504943.1

41. Tetradecanoate transport via facilitated irreversible diffusion (extracellular to periplasm)
   Tetradecanoate (n-C14:0) [extracellular space] => Tetradecanoate (n-C14:0) [periplasm]
   Genes: WP_055985438.1

42. Tetradecenoate transport via facilitated irreversible diffusion (extracellular to periplasm)
   Tetradecenoate (n-C14:1) [extracellular space] => Tetradecenoate (n-C14:1) [periplasm]
   Genes: WP_055985438.1

43. Tetracycline transport via TolC system
   H+ [periplasm] + Tetracycline [periplasm] => H+ [cytosol] + Tetracycline [extracellular space]
   Genes: WP_055986409.1 or (WP_055980899.1 and WP_055984189.1) or (WP_055980893.1 and WP_055980899.1 and WP_055984189.1) or (WP_055982587.1 and WP_055984183.1 and WP_055986986.1)

44. Uridine transport via diffusion (extracellular to periplasm)
   Uridine [extracellular space] <=> Uridine [periplasm]

45. Vacenic acid  transport via  extracellular to periplasm
   Vaccenic acid [extracellular space] => Vaccenic acid [periplasm]
   Genes: WP_055985438.1

46. Novobiocin transport via diffusion (extracellular to periplasm)
   Novobiocin [extracellular space] <=> Novobiocin [periplasm]
   Genes: none (spontaneous)

47. Novobiocin transport via TolC system
   H+ [periplasm] + Novobiocin [periplasm] => H+ [cytosol] + Novobiocin [extracellular space]
   Genes: (WP_055980899.1 and WP_055984189.1) or (WP_055980893.1 and WP_055980899.1 and WP_055984189.1)

Genes: WP_055983333.1, WP_082504943.1, WP_055980069.1, WP_055986409.1, WP_055980899.1, WP_055984189.1, WP_055980893.1, WP_055982587.1, WP_055984183.1, WP_055986986.1, WP_055981134.1, WP_055985438.1, WP_055985661.1, WP_055981081.1, WP_055983989.1, WP_055982765.1, WP_055984206.1